One subsystem of 43997.0 (lanl/friendlyNets), a genome-scale metabolic model of Catonella morbi: 3 reactions.
The model file names no subsystems; reactions are grouped by the subsystem or pathway that their identifiers have in BiGG, VMH, KEGG or MetaCyc, so a group may be only a fragment of its pathway.

- NADPH + O2 + H+ + 3-Octaprenyl-4-hydroxybenzoate → 3,4-dihydroxy-5-all-trans-octaprenylbenzoate + H2O + NADP in the cytosol. RXN-9277 (EC 1.14.13.-), no gene assigned.
- S-Adenosyl-L-methionine + 3,4-dihydroxy-5-all-trans-octaprenylbenzoate → S-Adenosyl-homocysteine + H+ + 3-(3,7,11,15,19,23-octamethyltetracosa-2,6,10,14,18,22-hexaenyl) -4-hydroxy-5-methoxy-benzoic acid in the cytosol. 3-octaprenyl-4,5-dihydroxybenzoate methyltransferase (EC 2.1.1.114), no gene assigned.
- 3-(3,7,11,15,19,23-octamethyltetracosa-2,6,10,14,18,22-hexaenyl) -4-hydroxy-5-methoxy-benzoic acid + H+ → CO2 + 2-Octaprenyl-6-methoxyphenol in the cytosol. RXN-9283 (EC 4.1.1.-), no gene assigned.

Subsystem: ubiquinol-8 biosynthesis (eukaryotic)